Sulfur cycle - Mycolicibacterium senegalense
KEGG pathway msen01320
Organism: Mycolicibacterium senegalense (Prokaryotes > Bacteria > Actinomycetota > Mycolicibacterium)
Projected from a reference pathway through KEGG orthologs, so not all of it need apply to this organism.
Class: Pathway map

Sulfur is one of the six most common chemical elements CHNOPS that constitute living organisms. This map shows a biogeochemical cycle of sulfur compounds and how different microorganisms are responsible for chemical transformations under different environments including atmospheric, hydrospheric and lithospheric environments. Details of chemical reactions and responsible enzymes are shown in map00920 for Sulfur metabolism. Here chemical transformations are represented by KEGG modules, including sulfur reduction from elemental sulfur to hydrogen sulfide by sulfur-reducing bacteria and archaea, sulfide oxidation from hydrogen sulfide to elemental sulfur by sulfur-oxidizing phototrophs, sulfur oxidataion from thiosulfate to sulfate by sulfur-oxidizing chemotrophs, dissimilatory sulfate reduction by sulfate-reducing bacteria and archaea, and assimilatory sulfate reduction by both prokaryotes and eukaryotes excluding animals.

Assimilatory sulfate reduction, sulfate => H2S (module M00176, complete in this genome):
(1) Sulfate => Adenylyl sulfate. ATP + Sulfate <=> Diphosphate + Adenylyl sulfate (R00529, EC 2.7.7.4). Catalysed by bifunctional enzyme CysN/CysC: cysC (K3U95_03090), cysN (K3U95_08385); sulfate adenylyltransferase subunit 2: cysD (K3U95_03095), cysD (K3U95_08380).
(2) Adenylyl sulfate => 3'-Phosphoadenylyl sulfate. ATP + Adenylyl sulfate <=> ADP + 3'-Phosphoadenylyl sulfate (R00509, EC 2.7.1.25). Catalysed by bifunctional enzyme CysN/CysC: cysC, cysN.
(3) 3'-Phosphoadenylyl sulfate => Sulfite. Thioredoxin + 3'-Phosphoadenylyl sulfate <=> Thioredoxin disulfide + Sulfite + Adenosine 3',5'-bisphosphate (R02021, EC 1.8.4.8). Catalysed by phosphoadenosine phosphosulfate reductase: K3U95_16670.
(4) Sulfite => Hydrogen sulfide. Hydrogen sulfide + 3 NADP+ + 3 H2O <=> Sulfite + 3 NADPH + 3 H+ (R00858, EC 1.8.1.2). Catalysed by sulfite reductase (NADPH) flavoprotein alpha-component: K3U95_15325. Alternatively: Hydrogen sulfide + 6 Oxidized ferredoxin + 3 H2O <=> Sulfite + 6 Reduced ferredoxin + 6 H+ (R00859, EC 1.8.7.1). Catalysed by sulfite reductase (ferredoxin): K3U95_16665.

Further reactions:
Hydrogen sulfide => L-Cysteine. O-Acetyl-L-serine + Hydrogen sulfide <=> L-Cysteine + Acetate (R00897, EC 2.5.1.47). Catalysed by cysteine synthase: K3U95_26435.

Modules complete in this genome:
Assimilatory sulfate reduction, sulfate => H2S (M00176)
